One subsystem of AGORA2 Staphylococcus aureus M0687, a genome-scale metabolic model of Staphylococcus aureus M0687, version 2.01: 10 reactions and 4 genes.

1. DCMP Deaminase, EC 3.5.4.12
   dCMP + H2O + H+ <-> dUMP + Ammonium  (cytosol)
   Genes: U37_RS10975

2. 5-Nucleotidase (dUMP), EC 3.1.3.5, 3.1.3.89
   dUMP + H2O -> Deoxyuridine + phosphate  (cytosol)
   Genes: U37_RS16650

3. 5-Nucleotidase (UMP), EC 3.1.3.5
   H2O + UMP -> phosphate + Uridine  (cytosol)
   Genes: U37_RS16650

4. Pyrimidine-Nucleoside Phosphorylase (Uracil), EC 2.4.2.2, 2.4.2.3
   phosphate + Uridine <-> alpha-D-Ribose 1-phosphate + uracil  (cytosol)
   Genes: U37_RS13700

5. pyrimidine nucleoside phosphorylase cytosine, EC 2.4.2.2
   cytosine + alpha-D-Ribose 1-phosphate <-> Cytidine + phosphate  (cytosol)
   Genes: U37_RS13700

6. Cytidine Deaminase, EC 3.5.4.5
   Cytidine + H2O + H+ -> Ammonium + Uridine  (cytosol)
   Genes: U37_RS10875

7. 5-Nucleotidase (dCMP), EC 3.1.3.5, 3.1.3.89
   dCMP + H2O -> Deoxycytidine + phosphate  (cytosol)
   Genes: U37_RS16650

8. Deoxycytidine Deaminase, EC 3.5.4.5
   Deoxycytidine + H2O + H+ -> Deoxyuridine + Ammonium  (cytosol)
   Genes: U37_RS10875

9. 5-Nucleotidase (CMP), EC 3.1.3.5, 3.1.3.91
   CMP + H2O -> Cytidine + phosphate  (cytosol)
   Genes: U37_RS16650

10. 5-Nucleotidase (dTMP), EC 3.1.3.35, 3.1.3.5, 3.1.3.89
   dTMP + H2O -> phosphate + Thymidine  (cytosol)
   Genes: U37_RS16650

Subsystem: Pyrimidine catabolism